Nitrotoluene degradation - Bacillus megaterium WSH-002
KEGG pathway bmh00633
Organism: Bacillus megaterium WSH-002 (Prokaryotes > Bacteria > Bacilli > Priestia)
Genes are placed on KEGG's reference pathway by orthology. The organism may not use every step.
Class: Metabolism > Xenobiotics biodegradation and metabolism

Reactions:
  Trinitrotoluene => 4-Hydroxylamino-2,6-dinitrotoluene. Trinitrotoluene + 2 NADPH + 2 H+ <=> 4-Hydroxylamino-2,6-dinitrotoluene + 2 NADP+ + H2O (R08014, EC 1.-.-.-). Catalysed by N-ethylmaleimide reductase: BMWSH_2063.
  Trinitrotoluene => 4-Hydroxylamino-2,6-dinitrotoluene. Trinitrotoluene + 2 NADH + 2 H+ <=> 4-Hydroxylamino-2,6-dinitrotoluene + 2 NAD+ + H2O (R08017, EC 1.-.-.-). Catalysed by N-ethylmaleimide reductase: BMWSH_2063.
  Trinitrotoluene => 2-Hydroxylamino-4,6-dinitrotoluene. Trinitrotoluene + 2 NADH + 2 H+ <=> 2-Hydroxylamino-4,6-dinitrotoluene + 2 NAD+ + H2O (R08042, EC 1.-.-.-). Catalysed by N-ethylmaleimide reductase: BMWSH_2063.
